One subsystem of AGORA2 Escherichia coli KTE3, a genome-scale metabolic model of Escherichia coli KTE3, version 2.01: 16 reactions and 21 genes.

- 2-Deoxy-5-hydroxymethylcytidine-5-diphosphate + ATP <=> 2-Deoxy-5-hydroxymethylcytidine-5-triphosphate + ADP in the cytosol. ATP:2-deoxy-5-hydroxymethylcytidine-5-diphosphate phosphotransferase, encoded by WP_000963841.1.
- cytosine + H2O + H+ => Ammonium + uracil in the cytosol. Cytosine Deaminase (EC 3.5.4.1), encoded by WP_000069181.1 or WAU_RS18930. Rhea 20608; KEGG R00974; MetaNetX MNXR96927.
- phosphate + Uridine <=> alpha-D-Ribose 1-phosphate + uracil in the cytosol. Pyrimidine-Nucleoside Phosphorylase (Uracil) (EC 2.4.2.2, 2.4.2.3), encoded by WP_000045178.1 or WAU_RS01380. Rhea 24391; KEGG R01876; MetaNetX MNXR103377.
- dCTP + 2 H2O => dUMP + Ammonium + Diphosphate in the cytosol. dCTP aminohydrolase (dUMP-forming), encoded by WP_000553553.1 or WAU_RS10275. MetaNetX MNXR93919.
- dUMP + H2O => Deoxyuridine + phosphate in the cytosol. 5-Nucleotidase (dUMP) (EC 3.1.3.5, 3.1.3.89), encoded by (WAU_RS00825 or WAU_RS00835 or WAU_RS00840 or WAU_RS18330) or WAU_RS07450. Rhea 29358; KEGG R02102; MetaNetX MNXR102028.
- 5,6-dihydrouracil + H2O => N-carbamoyl-beta-alaninate + H+ in the cytosol. Dihydropyrimidinase (5, 6-Dihydrouracil) (EC 3.5.2.2), encoded by WAU_RS22250. Rhea 16124; KEGG R02269; MetaNetX MNXR97432.
- 5,6-dihydrothymine + H2O => 3-Ureidoisobutyrate + H+ in the cytosol. Dihydropyrimidinase (Dihydrothymine) (EC 3.5.2.2), encoded by WAU_RS22250. MetaNetX MNXR97433.
- dUTP + H2O => dUMP + H+ + Diphosphate in the cytosol. DUTP Diphosphatase (EC 3.6.1.-, 3.6.1.23, 3.6.1.9), encoded by (WP_000976066.1 or WAU_RS02385) or (WP_000892317.1 or WP_001305111.1 or WAU_RS05205). Rhea 10251; KEGG R02100; MetaNetX MNXR97822.
- 5-Methylcytosine + H2O + H+ => Ammonium + Thymine in the cytosol. 5-Methylcytosine aminohydrolase (EC 3.5.4.1), encoded by WP_000069181.1 or WAU_RS18930. MetaNetX MNXR83288.
- phosphate + Thymidine <=> 2-Deoxy-D-ribose 1-phosphate + Thymine in the cytosol. Thymidine Phosphorylase (EC 2.4.2.2, 2.4.2.4), encoded by WP_000477823.1 or WAU_RS20715. KEGG R01570; MetaNetX MNXR104887.
- H2O + UMP => phosphate + Uridine in the cytosol. 5-Nucleotidase (UMP) (EC 3.1.3.5), encoded by WAU_RS18330 or WAU_RS00840 or WAU_RS00835 or WAU_RS00825. Rhea 29362; KEGG R00963; MetaNetX MNXR102032.
- dCMP + H2O => Deoxycytidine + phosphate in the cytosol. 5-Nucleotidase (dCMP) (EC 3.1.3.5, 3.1.3.89), encoded by WAU_RS18330 or WAU_RS00840 or WAU_RS00835 or WAU_RS00825. Rhea 29366; KEGG R01664; MetaNetX MNXR102033.
- Deoxycytidine + H2O + H+ => Deoxyuridine + Ammonium in the cytosol. Deoxycytidine Deaminase (EC 3.5.4.5), encoded by (WP_000553553.1 or WAU_RS10275) or WAU_RS18080. Rhea 13436; KEGG R02485; MetaNetX MNXR97207.
- CMP + H2O => Cytidine + phosphate in the cytosol. 5-Nucleotidase (CMP) (EC 3.1.3.5, 3.1.3.91), encoded by WAU_RS18330 or WAU_RS00840 or WAU_RS00835 or WAU_RS00825. Rhea 29370; KEGG R00511; MetaNetX MNXR102034.
- Cytidine + H2O + H+ => Ammonium + Uridine in the cytosol. Cytidine Deaminase (EC 3.5.4.5), encoded by (WAU_RS10275 or WP_000553553.1) or WAU_RS18080. Rhea 16072; KEGG R01878; MetaNetX MNXR97039.
- dTMP + H2O => phosphate + Thymidine in the cytosol. 5-Nucleotidase (dTMP) (EC 3.1.3.35, 3.1.3.5, 3.1.3.89), encoded by WAU_RS00835 or WAU_RS00825 or WAU_RS18330 or WAU_RS00840. Rhea 11083; KEGG R01569; MetaNetX MNXR102035.

Genes: WP_000963841.1, WP_000069181.1, WAU_RS18930, WAU_RS10275, WP_000553553.1, WAU_RS18080, WAU_RS22250, WP_000976066.1, WAU_RS02385, WP_000892317.1, WP_001305111.1, WAU_RS05205, WAU_RS00825, WAU_RS00835, WAU_RS00840, WAU_RS18330, WAU_RS07450, WP_000045178.1, WAU_RS01380, WP_000477823.1, WAU_RS20715

Subsystem: Pyrimidine catabolism